Valine, leucine and isoleucine biosynthesis in Lachnospiraceae bacterium hRUG904 / Clostridiales bacterium RUG495 / [Clostridium] sp. CAG:127 (metagenomic species pangenome msp_0039)
Subsystem of Gut microbiome atlas model msp_0039, a genome-scale metabolic model of Lachnospiraceae bacterium hRUG904 / Clostridiales bacterium RUG495 / [Clostridium] sp. CAG:127 (metagenomic species pangenome msp_0039). It holds 13 reactions.
The model file names no subsystems; reactions are grouped by the subsystem or pathway that their identifiers have in BiGG, VMH, KEGG or MetaCyc, so a group may be only a fragment of its pathway.

1. rxn00735, EC 1.1.1.85
   NADH + CO2 + 2-Oxobutyrate <-> NAD + D-erythro-3-Methylmalate  (cytosol)

2. rxn02751
   H2O + Citraconate <-> D-erythro-3-Methylmalate  (cytosol)

3. L-Valine:pyruvate aminotransferase, EC 2.6.1.66
   Pyruvate + L-Valine <-> L-Alanine + 3-Methyl-2-oxobutanoate  (cytosol)

4. 3-Carboxy-3-hydroxy-4-methylpentanoate 3-methyl-2-oxobutanoate-lyase, EC 2.3.3.13, 4.1.3.12
   H2O + Acetyl-CoA + 3-Methyl-2-oxobutanoate -> CoA + H+ + 2-Isopropylmalate  (cytosol)

5. 2-Isopropylmalate hydro-lyase, EC 4.2.1.33
   2-Isopropylmalate <-> H2O + 2-Isopropylmaleate  (cytosol)

6. 3-Isopropylmalate hydro-lyase, EC 4.2.1.33
   3-Isopropylmalate <-> H2O + 2-Isopropylmaleate  (cytosol)

7. (R)-2-Methylmalate hydro-lyase, EC 4.2.1.35
   D-Citramalate <-> H2O + Citraconate  (cytosol)

8. 3-Isopropylmalate:NAD+ oxidoreductase, EC 1.1.1.85
   NAD + 3-Isopropylmalate <-> NADH + H+ + 2-isopropyl-3-oxosuccinate  (cytosol)

9. (R)-2,3-Dihydroxy-3-methylbutanoate:NADP+ oxidoreductase, EC 1.1.1.86
   NADPH + H+ + 2-Oxo-3-hydroxyisovalerate -> NADP + 2,3-Dihydroxy-isovalerate  (cytosol)

10. 2-aceto-2-hydroxybutanoate synthase, EC 4.1.3.18
   Pyruvate + H+ + 2-Oxobutyrate -> CO2 + 2-Aceto-2-hydroxybutanoate  (cytosol)

11. (S)-2-Aceto-2-hydroxybutanoate:NADP+ oxidoreductase (isomerizing), EC 1.1.1.86, 5.4.99.3
   2-Aceto-2-hydroxybutanoate <-> (R)-3-Hydroxy-3-methyl-2-oxopentanoate  (cytosol)

12. (R)-2,3-Dihydroxy-3-methylpentanoate:NADP+ oxidoreductase, EC 1.1.1.86
   NADPH + H+ + (R)-3-Hydroxy-3-methyl-2-oxopentanoate -> NADP + 2,3-Dihydroxy-3-methylvalerate  (cytosol)

13. (R)-2,3-Dihydroxy-3-methylpentanoate hydro-lyase, EC 4.2.1.9
   2,3-Dihydroxy-3-methylvalerate -> H2O + 3MOP  (cytosol)